One subsystem of AGORA2 Blautia nov ERR2230064, a genome-scale metabolic model of Blautia nov ERR2230064, version 2.01: 12 reactions and 13 genes.

- N-acetylneuraminate => N-acetyl-D-mannosamine + Pyruvate in the cytosol. N-Acetylneuraminate lyase (EC 4.1.3.3), encoded by ERR2230064.contigs.RAST.CDS.500.
- H2O + UDP-N-acetyl-alpha-D-glucosamine(2-) <=> N-acetyl-D-mannosamine + H+ + UDP in the cytosol. UDP-N-acetyl-D-glucosamine 2-epimerase (Hydrolysis) (EC 3.2.1.183, 5.1.3.14, 5.1.3.7), encoded by ERR2230064.contigs.RAST.CDS.582.
- N-acetyl-D-glucosamine 6-phosphate(2-) + H2O => Acetate + D-Glucosamine 6-phosphate in the cytosol. N-Acetylglucosamine-6-Phosphate Deacetylase (EC 3.5.1.25), encoded by ERR2230064.contigs.RAST.CDS.1464.
- D-Glucosamine 6-phosphate + H2O => D-Fructose 6-phosphate + Ammonium in the cytosol. Glucosamine-6-Phosphate Deaminase (EC 3.5.99.6), encoded by ERR2230064.contigs.RAST.CDS.212.
- D-Fructose 6-phosphate + L-glutamine => D-Glucosamine 6-phosphate + L-glutamate in the cytosol. Glutamine-Fructose-6-Phosphate Transaminase (EC 2.6.1.16), encoded by ERR2230064.contigs.RAST.CDS.2178 or ERR2230064.contigs.RAST.CDS.1148.
- CDPglucose => CDP-4-dehydro-6-deoxy-D-glucose + H2O in the cytosol. CDPglucose 4,6-hydro-lyase (EC 4.2.1.45), encoded by ERR2230064.contigs.RAST.CDS.1827.
- N-Acetyl-D-glucosamine 1-phosphate + H+ + UTP => Diphosphate + UDP-N-acetyl-alpha-D-glucosamine(2-) in the cytosol. UDP-N-Acetylglucosamine Diphosphorylase (EC 2.7.7.23), encoded by ERR2230064.contigs.RAST.CDS.2864 and unknown gene.
- UDP-N-acetyl-alpha-D-glucosamine(2-) <=> UDP-N-acetyl-D-mannosamine in the cytosol. UDP-N-acetylglucosamine 2-epimerase (EC 5.1.3.14), encoded by ERR2230064.contigs.RAST.CDS.582.
- UDP-N-acetyl-D-mannosamine + Undecaprenyl diphospho N-acetyl-glucosamine <=> N-Acetyl-beta-D-mannosaminyl-1,4-N-acetyl-D- glucosaminyldiphosphoundecaprenol + H+ + UDP in the cytosol. beta-1,4-N-acetylmannosaminyltransferase (EC 2.4.1.187), no gene assigned.
- UDP-N-acetyl-alpha-D-glucosamine(2-) <=> UDP-N-acetyl-D-galactosamine(2-) in the cytosol. UDP-N-Acetylglucosamine 4-Epimerase (EC 5.1.3.7), encoded by ERR2230064.contigs.RAST.CDS.1820 or ERR2230064.contigs.RAST.CDS.220.
- Phosphoenolpyruvate + UDP-N-acetyl-alpha-D-glucosamine(2-) <=> phosphate + UDP-N-acetyl-3-O-(1-carboxyvinyl)-D-glucosamine in the cytosol. UDP-N-acetylglucosamine 1-carboxyvinyltransferase (EC 2.5.1.7), encoded by ERR2230064.contigs.RAST.CDS.2043 or ERR2230064.contigs.RAST.CDS.1100.
- UDP-D-galactose(2-) => UDP-D-galacto-1,4-furanose in the cytosol. UDPgalactopyranose mutase (EC 5.4.99.9), encoded by ERR2230064.contigs.RAST.CDS.2307.

Genes: ERR2230064.contigs.RAST.CDS.500, ERR2230064.contigs.RAST.CDS.1464, ERR2230064.contigs.RAST.CDS.1827, ERR2230064.contigs.RAST.CDS.212, ERR2230064.contigs.RAST.CDS.2178, ERR2230064.contigs.RAST.CDS.1148, ERR2230064.contigs.RAST.CDS.582, ERR2230064.contigs.RAST.CDS.1820, ERR2230064.contigs.RAST.CDS.220, ERR2230064.contigs.RAST.CDS.2043, ERR2230064.contigs.RAST.CDS.1100, ERR2230064.contigs.RAST.CDS.2864, ERR2230064.contigs.RAST.CDS.2307

Subsystem: Aminosugar metabolism